Model Exported from COBRA Toolbox (emilpaulitz/PCM): MetaCyc:vitamin E biosynthesis (tocopherols)
Organism: Arabidopsis thaliana
8 reactions and 5 genes.

- O2, oxygen + 3-(4-Hydroxyphenyl)pyruvate → CO2, carbon dioxide + Homogentisate in the chloroplast. 4-hydroxyphenylpyruvate:oxygen oxidoreductase (hydroxylating,decarboxylating); 1.13.11.27, encoded by PDS1 [At1g06570].
- [PR010401] Phytyl_diphosphate + Homogentisate → CO2, carbon dioxide + Diphosphate, Pyrophosphate + 2-Methyl-6-phytylquinol in the chloroplast. phytyl-diphosphate:homogentisate phytyltransferase (decarboxylating) (EC 2.5.1.115), encoded by HPT1 [At2g18950]. Imported from aragem model, gpr from Uniprot
- S-Adenosylmethionine + 2-Methyl-6-phytylquinol ⇌ Adenosylhomocysteine + H+, proton + 2,3-Dimethyl-5-phytylquinol in the chloroplast. S-adenosyl-L-methionine:2-methyl-6-phytyl-1,4-benzoquinol C3-methyltransferase (EC 2.1.1.295), encoded by APG1 [At3g63410].
- S-Adenosylmethionine + beta-Tocopherol ⇌ Adenosylhomocysteine + H+, proton + alpha-Tocopherol in the chloroplast. rxn07339, no gene assigned. Enzyme not yet characterized but beta-tocopherol can be produced and alpha-tocopherol is the most active vitamin E
- 2,3-Dimethyl-5-phytylquinol ⇌ gamma-Tocopherol in the chloroplast. gamma-tocopherol lyase (decyclizing) (EC 5.5.1.24), encoded by VTE1 [At4g32770].
- S-Adenosylmethionine + gamma-Tocopherol → Adenosylhomocysteine + H+, proton + alpha-Tocopherol in the chloroplast. S-adenosyl-L-methionine:gamma-tocopherol 5-O-methyltransferase (EC 2.1.1.95), encoded by G-TMT [At1g64970]. Imported from aragem model, gpr from Uniprot
- 2-Methyl-6-phytylquinol ⇌ delta-Tocopherol in the chloroplast. delta-tocopherol lyase (decyclizing) (EC 5.5.1.24), encoded by VTE1 [At4g32770].
- S-Adenosylmethionine + delta-Tocopherol → Adenosylhomocysteine + H+, proton + beta-Tocopherol in the chloroplast. S-adenosyl-L-methionine:delta-tocopherol 5-O-methyltransferase (EC 2.1.1.95), encoded by G-TMT [At1g64970]. Imported from aragem model, gpr from Uniprot